miBC2022_Adlercreutzia_agrestimuris_DSM109821-draft (thh32/MiMiC2): L-glutamate degradation V (via hydroxyglutarate)
Organism: an organism or community that the file does not name
4 reactions and 4 genes.

1. L-Glutamate:NAD+ oxidoreductase (deaminating) (rxn00182_c0), EC 1.4.1.4
   H2O + NAD + L-Glutamate <-> H+ + NADH + 2-Oxoglutarate + NH3  (cytosol)
   Genes: (NODE_1_length_816679_cov_539.332728_157562_156084 or NODE_2_length_567955_cov_523.335866_262694_264352) and NODE_5_length_122310_cov_510.707076_16781_18100
   KEGG R00243; MetaNetX MNXR100085

2. (S)-alpha-hydroxyglutarate dehydrogenase (rxn10432_c0), EC 1.1.1.399
   NAD + (S)-2-Hydroxyglutarate <-> H+ + NADH + 2-Oxoglutarate  (cytosol)
   Genes: NODE_3_length_287758_cov_510.490171_242426_240918
   MetaNetX MNXR95630

3. rxn11732 (rxn11732_c0), EC 1.1.1.399
   NAD + 2-Hydroxyglutarate <-> H+ + NADH + 2-Oxoglutarate  (cytosol)
   Genes: NODE_3_length_287758_cov_510.490171_242426_240918
   KEGG R08198; MetaNetX MNXR111769

4. KETOGLUTREDUCT-RXN (rxn15726_c0), EC 1.1.1.399
   NAD + (R)-2-Hydroxyglutarate <-> H+ + NADH + 2-Oxoglutarate  (cytosol)
   Genes: NODE_3_length_287758_cov_510.490171_242426_240918

Genes: NODE_1_length_816679_cov_539.332728_157562_156084, NODE_2_length_567955_cov_523.335866_262694_264352, NODE_5_length_122310_cov_510.707076_16781_18100, NODE_3_length_287758_cov_510.490171_242426_240918